One subsystem of KBase model GCF_000784965.1, a genome-scale metabolic model of Pantoea sp. PSNIH2: 5 reactions and 8 genes.
The model file names no subsystems; reactions are grouped by the subsystem or pathway that their identifiers have in BiGG, VMH, KEGG or MetaCyc, so a group may be only a fragment of its pathway.

reaction | equation | compartment | EC | gene rule | PMID
ammonium-hydroxide:NADP+ oxidoreductase | 3 NADH + 5 H+ + Nitrite → 2 H2O + 3 NAD + NH3 | cytosol | 1.6.6.-, 1.7.1.15, 1.7.1.4 | PSNIH2_RS09075 and PSNIH2_RS18960 and PSNIH2_RS18955 and PSNIH2_RS09080 | -
carbonate hydro-lyase (carbon-dioxide-forming) | H+ + H2CO3 ⇌ H2O + CO2 | cytosol | 4.2.1.1 | PSNIH2_RS00915 and PSNIH2_RS14190 and PSNIH2_RS16220 | -
nitric oxide, NAD(P)H2:oxygen oxidoreductase | NADH + 2 O2 + 2 NO ⇌ NAD + H+ + 2 Nitrate | cytosol | 1.14.12.17 | PSNIH2_RS03110 | -
nitric oxide, NADPH2:oxygen oxidoreductase | NADPH + 2 O2 + 2 NO ⇌ NADP + H+ + 2 Nitrate | cytosol | 1.14.12.17 | PSNIH2_RS03110 | -
Nitrite reductase (NAD(P)H) | 3 NADPH + 5 H+ + Nitrite → 2 H2O + 3 NADP + NH3 | cytosol | 1.7.1.4 | (PSNIH2_RS18960 and PSNIH2_RS09080) or PSNIH2_RS18955 | -

Subsystem: Nitrogen metabolism